One subsystem of SRR9274719.asm1 (Gibbons-Lab/2021_microbiome_course_data), a genome-scale metabolic model of an organism or community that the file does not name: 93 reactions and 41 genes.
The model file names no subsystems; reactions are grouped by the subsystem or pathway that their identifiers have in BiGG, VMH, KEGG or MetaCyc, so a group may be only a fragment of its pathway.

1. 3'-nucleotidase (UMP) (periplasm), EC 3.1.3.6
   3 UMP + H2O => Phosphate + Uridine  (periplasm)
   Genes: k141_52_39
   Rhea 27890, 27891; KEGG R01877; MetaNetX MNXR94932

2. 3'-nucleotidase (CMP) (periplasm), EC 3.1.3.6
   3 CMP + H2O => Cytidine + Phosphate  (periplasm)
   Genes: k141_52_39
   Rhea 27894, 27895; KEGG R02370; MetaNetX MNXR94934

3. 3'-nucleotidase (AMP) (periplasm), EC 3.1.3.6
   3 AMP + H2O => Adenosine + Phosphate  (periplasm)
   Genes: k141_52_39
   Rhea 27898, 27899; KEGG R01562; MetaNetX MNXR94935

4. 3'-nucleotidase (GMP) (periplasm), EC 3.1.3.6
   Guanosine 3 phosphate + H2O => Guanosine + Phosphate  (periplasm)
   Genes: k141_52_39
   Rhea 27862, 27863; KEGG R02148; MetaNetX MNXR94936

5. Adenylate kinase, EC 2.7.4.3
   AMP + ATP <=> 2 ADP  (cytosol)
   Genes: k141_12_86
   Rhea 12973, 12974; KEGG R00127; MetaNetX MNXR95450

6. Adentylate kinase (GTP), EC 2.7.4.10, 2.7.4.4
   AMP + GTP <=> ADP + GDP  (cytosol)
   Genes: k141_12_86 or k141_57_86
   Rhea 29863, 29864; MetaNetX MNXR95452

7. Adenylate cyclase, EC 4.6.1.1
   ATP => CAMP + Diphosphate  (cytosol)
   Genes: k141_28_174
   Rhea 15389, 15390; KEGG R00089; MetaNetX MNXR95444

8. 3',5'-cyclic-nucleotide phosphodiesterase, EC 3.1.4.17, 3.1.4.53
   CAMP + H2O => AMP + H+  (cytosol)
   Rhea 25277, 25278; KEGG R00191; MetaNetX MNXR95886

9. Adenosine kinase, EC 2.7.1.20, 2.7.1.74
   Adenosine + ATP => ADP + AMP + H+  (cytosol)
   Genes: k141_12_86
   Rhea 20824, 20825; KEGG R00185; MetaNetX MNXR95456

10. ADPribose diphosphatase, EC 3.6.1.13
   ADPribose + H2O => AMP + 2 H+ + Alpha-D-Ribose 5-phosphate  (cytosol)
   Genes: k141_62_70
   MetaNetX MNXR95480

11. Adenine phosphoribosyltransferase, EC 2.4.2.7, 2.4.2.8
   Adenine + 5-Phospho-alpha-D-ribose 1-diphosphate => AMP + Diphosphate  (cytosol)
   Genes: k141_38_12 or k141_62_199
   Rhea 16609, 16610; KEGG R00190; MetaNetX MNXR95482

12. Ap4A synthetase, EC 2.7.7
   2 ATP + H+ => P1,P4-Bis(5'-adenosyl) tetraphosphate + Diphosphate  (cytosol)
   Genes: k141_12_120
   Rhea 34935, 34936; MetaNetX MNXR95858

13. Ap4A hydrolase, EC 3.6.1.41
   P1,P4-Bis(5'-adenosyl) tetraphosphate + H2O => 2 ADP + 2 H+  (cytosol)
   Rhea 24252, 24253; KEGG R00125; MetaNetX MNXR95856

14. ATP amine hydrolysis (spontaneous), EC 3.5.4.17, 3.5.4.18
   ATP + H2O + H+ => ITP + Ammonium  (cytosol)
   Genes: none (spontaneous)
   Rhea 13037, 13038; KEGG R00088; MetaNetX MNXR96130

15. Adentylate kinase (ITP)
   AMP + ITP <=> ADP + IDP  (cytosol)
   Genes: k141_12_86
   Rhea 29867, 29868; MetaNetX MNXR95453

16. Nucleoside triphosphate pyrophosphorylase (itp), EC 3.6.1.-, 3.6.1.8, 3.6.1.9
   H2O + ITP => H+ + IMP + Diphosphate  (cytosol)
   Genes: k141_34_264
   Rhea 29399, 29400; KEGG R00720; MetaNetX MNXR102056

17. Cytidylate kinase (CMP), EC 2.7.4.14, 2.7.4.25
   ATP + CMP <=> ADP + CDP  (cytosol)
   Genes: k141_36_14
   Rhea 11600, 11601; KEGG R00512; MetaNetX MNXR97047

18. Nucleoside-diphosphate kinase (ATP:CDP), EC 2.7.4.6
   ATP + CDP <=> ADP + CTP  (cytosol)
   Genes: k141_12_86
   Rhea 25237, 25238; KEGG R00570; MetaNetX MNXR101936

19. Nucleoside-triphosphatase (CTP), EC 3.6.1.15, 3.6.1.5
   CTP + H2O => CDP + H+ + Phosphate  (cytosol)
   Genes: k141_34_263
   Rhea 29387, 29388; KEGG R00569; MetaNetX MNXR102045

20. Pyruvate kinase(4), EC 2.7.1.40
   CDP + H+ + Phosphoenolpyruvate => CTP + Pyruvate  (cytosol)
   Genes: k141_62_66
   KEGG R00572; MetaNetX MNXR103373

21. Nucleoside triphosphate pyrophosphorylase (ctp), EC 3.6.1.65, 3.6.1.8, 3.6.1.9
   CTP + H2O => CMP + H+ + Diphosphate  (cytosol)
   Genes: k141_56_36
   Rhea 27762, 27763; KEGG R00515; MetaNetX MNXR102053

22. Ribonucleoside triphosphate reductase  CTP, EC 1.17.4.2
   CTP + Reduced thioredoxin => DCTP + H2O + Oxidized thioredoxin  (cytosol)
   Genes: k141_56_24 or k141_6_13 or (k141_56_23 and k141_56_24)
   KEGG R02022; MetaNetX MNXR104076

23. DCTP deaminase, EC 3.5.4.13
   DCTP + H2O + H+ => DUTP + Ammonium  (cytosol)
   Genes: k141_38_22 or k141_51_14
   Rhea 22680, 22681; KEGG R02325; MetaNetX MNXR97201

24. DUTP diphosphatase, EC 3.6.1.-, 3.6.1.23, 3.6.1.9
   DUTP + H2O => DUMP + H+ + Diphosphate  (cytosol)
   Genes: k141_28_122 or k141_28_208 or k141_34_264
   Rhea 10248, 10249; KEGG R02100; MetaNetX MNXR97822

25. 5'-nucleotidase (dUMP), EC 3.1.3.5, 3.1.3.89
   DUMP + H2O => Deoxyuridine + Phosphate  (cytosol)
   Genes: k141_57_81
   Rhea 29355, 29356; KEGG R02102; MetaNetX MNXR102028

26. Thymidylate synthase, EC 2.1.1.45
   DUMP + 5,10-Methylenetetrahydrofolate => 7,8-Dihydrofolate + DTMP  (cytosol)
   Genes: k141_38_2
   Rhea 12104, 12105; KEGG R02101; MetaNetX MNXR104889

27. DTMP kinase, EC 2.7.4.12, 2.7.4.13, 2.7.4.9
   ATP + DTMP <=> ADP + DTDP  (cytosol)
   Genes: k141_34_196
   Rhea 13517, 13518; KEGG R02094; MetaNetX MNXR97804

28. Nucleoside-diphosphate kinase (ATP:dTDP), EC 2.7.4.6
   ATP + DTDP <=> ADP + DTTP  (cytosol)
   Genes: k141_12_86
   Rhea 27682, 27683; KEGG R02093; MetaNetX MNXR101937

29. Nucleoside triphosphate pyrophosphorylase (dttp), EC 3.6.1.19, 3.6.1.9
   DTTP + H2O => DTMP + H+ + Diphosphate  (cytosol)
   Genes: k141_28_122
   Rhea 28534, 28535; KEGG R11323; MetaNetX MNXR97809

30. 5'-nucleotidase (dTMP), EC 3.1.3.35, 3.1.3.5, 3.1.3.89
   DTMP + H2O => Phosphate + Thymidine  (cytosol)
   Genes: k141_57_81
   Rhea 11080, 11081; KEGG R01569; MetaNetX MNXR102035

31. Thymidine kinase (ATP:thymidine), EC 2.7.1.145, 2.7.1.21
   ATP + Thymidine => ADP + DTMP + H+  (cytosol)
   Genes: k141_34_196
   Rhea 19129, 19130; KEGG R01567; MetaNetX MNXR104885

32. Thymidine phosphorylase, EC 2.4.2.2, 2.4.2.4
   Phosphate + Thymidine <=> 2-Deoxy-D-ribose 1-phosphate + Thymine  (cytosol)
   Rhea 16037, 16038; KEGG R01570; MetaNetX MNXR104887

33. Purine-nucleoside phosphorylase (Deoxyinosine), EC 2.4.2.1, 2.4.2.4
   Deoxyinosine + Phosphate <=> 2-Deoxy-D-ribose 1-phosphate + Hypoxanthine  (cytosol)
   Rhea 27750, 27751; KEGG R02748; MetaNetX MNXR103348

34. Hypoxanthine phosphoribosyltransferase (Hypoxanthine), EC 2.4.2.8
   Hypoxanthine + 5-Phospho-alpha-D-ribose 1-diphosphate => IMP + Diphosphate  (cytosol)
   Genes: k141_38_12
   Rhea 17973, 17974; KEGG R01132; MetaNetX MNXR100752

35. Purine-nucleoside phosphorylase (Inosine), EC 2.4.2.1, 2.4.2.15
   Inosine + Phosphate <=> Hypoxanthine + Alpha-D-Ribose 1-phosphate  (cytosol)
   Rhea 27646, 27647; KEGG R01863; MetaNetX MNXR103347

36. Purine-nucleoside phosphorylase (Guanosine), EC 2.4.2.1, 2.4.2.15
   Guanosine + Phosphate <=> Guanine + Alpha-D-Ribose 1-phosphate  (cytosol)
   Rhea 13233, 13234; KEGG R02147; MetaNetX MNXR103345

37. Guanine deaminase, EC 3.5.4.3
   Guanine + H2O + H+ => Ammonium + Xanthine  (cytosol)
   Genes: k141_51_10
   Rhea 14665, 14666; KEGG R01676; MetaNetX MNXR100464

38. Xanthine phosphoribosyltransferase, EC 2.4.2.22, 2.4.2.8
   5-Phospho-alpha-D-ribose 1-diphosphate + Xanthine => Diphosphate + Xanthosine 5'-phosphate  (cytosol)
   Genes: k141_38_12 or k141_62_81
   Rhea 10800, 10801; KEGG R02142; MetaNetX MNXR105243

39. Guanine phosphoribosyltransferase, EC 2.4.2.22, 2.4.2.7, 2.4.2.8
   Guanine + 5-Phospho-alpha-D-ribose 1-diphosphate => GMP + Diphosphate  (cytosol)
   Genes: k141_38_12 or k141_62_199
   Rhea 25424, 25425; KEGG R01229; MetaNetX MNXR100409

40. Guanylate kinase (GMP:ATP), EC 2.7.4.8
   ATP + GMP <=> ADP + GDP  (cytosol)
   Genes: k141_57_86
   Rhea 20780, 20781; KEGG R00332; MetaNetX MNXR100144

41. RE2954
   DTDP + H+ + Phosphoenolpyruvate => DTTP + Pyruvate  (cytosol)
   Genes: k141_62_66

42. Uridylate kinase (dUMP), EC 2.7.4.13, 2.7.4.4, 2.7.4.9
   ATP + DUMP <=> ADP + DUDP  (cytosol)
   Genes: k141_34_196 or k141_36_14 or k141_62_175
   Rhea 30655, 30656; KEGG R02098; MetaNetX MNXR105160

43. Nucleoside-diphosphate kinase (ATP:dUDP), EC 2.7.4.6
   ATP + DUDP <=> ADP + DUTP  (cytosol)
   Genes: k141_12_86
   Rhea 28582, 28583; KEGG R02331; MetaNetX MNXR101938

44. Nucleoside-diphosphate kinase (ATP:dCDP), EC 2.7.4.6
   ATP + DCDP <=> ADP + DCTP  (cytosol)
   Genes: k141_12_86
   Rhea 27678, 27679; KEGG R02326; MetaNetX MNXR101939

45. Nucleoside triphosphate pyrophosphorylase (dctp), EC 3.6.1.12, 3.6.1.65, 3.6.1.9
   DCTP + H2O => DCMP + H+ + Diphosphate  (cytosol)
   Genes: k141_28_122 or k141_56_36
   Rhea 22636, 22637; KEGG R01668; MetaNetX MNXR97203

46. Cytidylate kinase (dCMP), EC 2.7.4.13, 2.7.4.14, 2.7.4.25
   ATP + DCMP <=> ADP + DCDP  (cytosol)
   Genes: k141_36_14
   Rhea 25094, 25095; KEGG R01665; MetaNetX MNXR97053

47. Ribonucleoside-triphosphate reductase (CTP) (flavodoxin)
   CTP + Flavodoxin (reduced) - obsolete => DCTP + Flavodoxin (oxidized) - obsolete + H2O  (cytosol)
   Genes: k141_56_24 or (k141_56_23 and k141_56_24)
   MetaNetX MNXR104077

48. Ribonucleoside-diphosphate reductase (CDP), EC 1.17.4.1
   CDP + Reduced thioredoxin => DCDP + H2O + Oxidized thioredoxin  (cytosol)
   Genes: k141_6_13
   KEGG R02024; MetaNetX MNXR104064

49. Deoxyadenylate kinase, EC 2.7.4.11, 2.7.4.13, 2.7.4.3
   ATP + DAMP <=> ADP + DADP  (cytosol)
   Genes: k141_12_86
   Rhea 23100, 23101; KEGG R01547; MetaNetX MNXR96117

50. Nucleoside-diphosphate kinase (ATP:dADP), EC 2.7.4.6
   ATP + DADP <=> ADP + DATP  (cytosol)
   Genes: k141_12_86
   Rhea 27674, 27675; KEGG R01137; MetaNetX MNXR101940

51. DATP amine hydrolysis (spontaneous)
   DATP + H2O + H+ => DITP(4-) + Ammonium  (cytosol)
   Genes: none (spontaneous)
   MetaNetX MNXR97174

52. Nucleoside triphosphate pyrophosphorylase (ditp), EC 3.6.1.-, 3.6.1.66
   DITP(4-) + H2O => DIMP C10H12N4O7P + H+ + Diphosphate  (cytosol)
   Genes: k141_34_264
   Rhea 28342, 28343; KEGG R03531; MetaNetX MNXR102050

53. 5'-nucleotidase (dIMP)
   DIMP C10H12N4O7P + H2O => Deoxyinosine + Phosphate  (cytosol)
   Rhea 29383, 29384; MetaNetX MNXR102031

54. Deoxycytidine deaminase, EC 3.5.4.5
   Deoxycytidine + H2O + H+ => Deoxyuridine + Ammonium  (cytosol)
   Genes: k141_38_22
   Rhea 13433, 13434; KEGG R02485; MetaNetX MNXR97207

55. Diguanylate cyclase
   2 GTP => Cyclic diguanosine monophosphate + 2 Diphosphate  (cytosol)
   Genes: k141_12_22 or k141_48_99 or k141_62_54
   MetaNetX MNXR97353

56. Dihydrouracil dehydrogenase (NAD), EC 1.3.1.1
   5,6-dihydrouracil + Nicotinamide adenine dinucleotide <=> H+ + Nicotinamide adenine dinucleotide - reduced + Uracil  (cytosol)
   Genes: k141_34_65
   Rhea 20189, 20190; KEGG R00977; MetaNetX MNXR97816

57. Uracil phosphoribosyltransferase, EC 2.4.2.9
   5-Phospho-alpha-D-ribose 1-diphosphate + Uracil => Diphosphate + UMP  (cytosol)
   Genes: k141_34_161
   Rhea 13017, 13018; KEGG R00966; MetaNetX MNXR105142

58. 5'-nucleotidase (UMP), EC 3.1.3.5
   H2O + UMP => Phosphate + Uridine  (cytosol)
   Genes: k141_57_81
   Rhea 29359, 29360; KEGG R00963; MetaNetX MNXR102032

59. UMP kinase, EC 2.7.4.14, 2.7.4.22, 2.7.4.4
   ATP + UMP <=> ADP + UDP  (cytosol)
   Genes: k141_36_14 or k141_62_175 or (k141_36_14 and k141_62_175)
   Rhea 24400, 24401; KEGG R00158; MetaNetX MNXR105118

60. GTP diphosphohydrolase, EC 3.6.1.5
   GTP + 2 H2O => GMP + 2 H+ + 2 Phosphate  (cytosol)
   Genes: k141_28_209
   MetaNetX MNXR100458

61. GTP amine hydrolysis (spontaneous)
   GTP + H2O + H+ => Ammonium + XTP  (cytosol)
   Genes: none (spontaneous)
   MetaNetX MNXR100459

62. Nucleoside triphosphate pyrophosphorylase (xtp), EC 3.6.1.-, 3.6.1.66
   H2O + XTP => H+ + Diphosphate + Xanthosine 5'-phosphate  (cytosol)
   Genes: k141_34_264
   Rhea 28610, 28611; KEGG R02720; MetaNetX MNXR102051

63. Guanylate cyclase, EC 4.6.1.1, 4.6.1.2
   GTP => 3',5'-Cyclic GMP + Diphosphate  (cytosol)
   Genes: k141_28_176 or k141_48_99
   Rhea 13665, 13666; KEGG R00434; MetaNetX MNXR100463

64. 3',5'-cyclic-nucleotide phosphodiesterase, EC 3.1.4.17, 3.1.4.35
   3',5'-Cyclic GMP + H2O => GMP + H+  (cytosol)
   Genes: k141_48_99
   Rhea 16957, 16958; KEGG R01234; MetaNetX MNXR100078

65. Inosine hydrolase, EC 3.2.2.1, 3.2.2.2, 3.2.2.8
   H2O + Inosine => Hypoxanthine + D-Ribose  (cytosol)
   Genes: k141_28_26 or k141_48_23
   Rhea 16657, 16658; KEGG R01770; MetaNetX MNXR100844

66. Linear diguanylate phosphodiesterase
   5-Phosphoguanylyl(3->5)guanosine + H2O => 2 GMP + H+  (cytosol)
   Genes: k141_48_99
   MetaNetX MNXR101036

67. Nucleoside-diphosphate kinase (ATP:GDP), EC 2.7.4.6
   ATP + GDP <=> ADP + GTP  (cytosol)
   Genes: k141_12_86
   Rhea 27686, 27687; KEGG R00330; MetaNetX MNXR96119

68. Nucleoside-diphosphate kinase (ATP:UDP), EC 2.7.4.6
   ATP + UDP <=> ADP + UTP  (cytosol)
   Genes: k141_12_86
   Rhea 25098, 25099; KEGG R00156; MetaNetX MNXR101935

69. Nucleoside triphosphate pyrophosphorylase (utp), EC 3.6.1.8, 3.6.1.9
   H2O + UTP => H+ + Diphosphate + UMP  (cytosol)
   Genes: k141_34_264
   Rhea 29395, 29396; KEGG R00662; MetaNetX MNXR102055

70. Ribonucleoside triphosphate reductase  UTP, EC 1.17.4.2
   Reduced thioredoxin + UTP => DUTP + H2O + Oxidized thioredoxin  (cytosol)
   Genes: k141_56_24 or k141_6_13 or (k141_56_23 and k141_56_24)
   KEGG R02023; MetaNetX MNXR104079

71. Ribonucleoside-triphosphate reductase (UTP) (flavodoxin)
   Flavodoxin (reduced) - obsolete + UTP => DUTP + Flavodoxin (oxidized) - obsolete + H2O  (cytosol)
   Genes: k141_56_24 or (k141_56_23 and k141_56_24)
   MetaNetX MNXR104080

72. Nicotinate-nucleotide adenylyltransferase, EC 2.7.7.1, 2.7.7.18
   ATP + H+ + Nicotinate D-ribonucleotide <=> Deamino-NAD+ + Diphosphate  (cytosol)
   Genes: k141_41_113
   Rhea 22860, 22861; KEGG R03005; MetaNetX MNXR101978

73. 5'-nucleotidase (UMP), EC 3.1.3.5
   H2O + UMP => Phosphate + Uridine  (periplasm)
   Genes: k141_52_39
   Rhea 29359, 29360; KEGG R00963; MetaNetX MNXR102032

74. 5'-nucleotidase (CMP), EC 3.1.3.5, 3.1.3.91
   CMP + H2O => Cytidine + Phosphate  (periplasm)
   Genes: k141_52_39
   Rhea 29367, 29368; KEGG R00511; MetaNetX MNXR102034

75. 5'-nucleotidase (AMP), EC 3.1.3.5
   AMP + H2O => Adenosine + Phosphate  (periplasm)
   Genes: k141_52_39
   Rhea 29375, 29376; KEGG R00183; MetaNetX MNXR102037

76. 5'-nucleotidase (GMP), EC 3.1.3.5
   GMP + H2O => Guanosine + Phosphate  (periplasm)
   Genes: k141_52_39
   Rhea 27714, 27715; KEGG R01227; MetaNetX MNXR100381

77. Nucleoside-triphosphatase (GTP), EC 3.6.1.15, 3.6.1.5, 3.6.5.1, 3.6.5.2, 3.6.5.3, 3.6.5.4, 3.6.5.5, 3.6.5.6
   GTP + H2O => GDP + H+ + Phosphate  (cytosol)
   Genes: k141_12_98 or k141_28_95 or k141_57_93 or (k141_57_92 and k141_57_93)
   Rhea 19669, 19670; KEGG R00335; MetaNetX MNXR102043

78. Nucleoside triphosphate pyrophosphorylase (gtp), EC 3.6.1.-, 3.6.1.8, 3.6.1.9
   GTP + H2O => GMP + H+ + Diphosphate  (cytosol)
   Genes: k141_34_264 or k141_56_36
   Rhea 29391, 29392; KEGG R00426; MetaNetX MNXR102052

79. Nucleoside triphosphate tripolyhydrolase
   GTP + H2O => Guanosine + Inorganic triphosphate  (cytosol)
   Genes: k141_38_110
   Rhea 30559, 30560; MetaNetX MNXR102058

80. Pyruvate kinase(2), EC 2.7.1.40
   H+ + Phosphoenolpyruvate + UDP => Pyruvate + UTP  (cytosol)
   Genes: k141_62_66
   KEGG R00659; MetaNetX MNXR103372

81. Pyruvate kinase(3), EC 2.7.1.40
   GDP + H+ + Phosphoenolpyruvate => GTP + Pyruvate  (cytosol)
   Genes: k141_62_66
   Rhea 30295, 30296; KEGG R00430; MetaNetX MNXR100460

82. Ribonucleoside-diphosphate reductase (ADP), EC 1.17.4.1
   ADP + Reduced thioredoxin => DADP + H2O + Oxidized thioredoxin  (cytosol)
   Genes: k141_6_13
   KEGG R02017; MetaNetX MNXR104060

83. Ribonucleoside-diphosphate reductase (GDP), EC 1.17.4.1
   GDP + Reduced thioredoxin => DGDP + H2O + Oxidized thioredoxin  (cytosol)
   Genes: k141_6_13
   KEGG R02019; MetaNetX MNXR104062

84. Deoxyguanylate kinase (dGMP:ATP), EC 2.7.4.12, 2.7.4.13, 2.7.4.8
   ATP + DGMP <=> ADP + DGDP  (cytosol)
   Genes: k141_57_86
   Rhea 12697, 12698; KEGG R02090; MetaNetX MNXR97320

85. Nucleoside-diphosphate kinase (ATP:dGDP), EC 2.7.4.6
   ATP + DGDP <=> ADP + DGTP  (cytosol)
   Genes: k141_12_86
   Rhea 27690, 27691; KEGG R01857; MetaNetX MNXR96118

86. Nucleoside triphosphate pyrophosphorylase (dgtp), EC 3.6.1.-, 3.6.1.19, 3.6.1.9
   DGTP + H2O => DGMP + H+ + Diphosphate  (cytosol)
   Genes: k141_34_264 or k141_56_36
   Rhea 28362, 28363; KEGG R01855; MetaNetX MNXR102049

87. Nucleoside triphosphate tripolyhydrolase, EC 3.1.5.1
   DGTP + H2O => Deoxyguanosine + Inorganic triphosphate  (cytosol)
   Genes: k141_38_110
   Rhea 15193, 15194; KEGG R01856; MetaNetX MNXR102057

88. Ribonucleoside-diphosphate reductase (UDP), EC 1.17.4.1
   Reduced thioredoxin + UDP => DUDP + H2O + Oxidized thioredoxin  (cytosol)
   Genes: k141_6_13
   KEGG R02018; MetaNetX MNXR104066

89. Ribonucleoside triphosphate reductase  ATP, EC 1.17.4.2
   ATP + Reduced thioredoxin => DATP + H2O + Oxidized thioredoxin  (cytosol)
   Genes: k141_56_24 or k141_6_13 or (k141_56_23 and k141_56_24)
   KEGG R02014; MetaNetX MNXR104070

90. Ribonucleoside-triphosphate reductase (ATP) (flavodoxin)
   ATP + Flavodoxin (reduced) - obsolete => DATP + Flavodoxin (oxidized) - obsolete + H2O  (cytosol)
   Genes: k141_56_24 or (k141_56_23 and k141_56_24)
   MetaNetX MNXR104071

91. Ribonucleoside triphosphate reductase  GTP, EC 1.17.4.2
   GTP + Reduced thioredoxin => DGTP + H2O + Oxidized thioredoxin  (cytosol)
   Genes: k141_56_24 or k141_6_13 or (k141_56_23 and k141_56_24)
   KEGG R02020; MetaNetX MNXR104073

92. Ribonucleoside-triphosphate reductase (GTP) (flavodoxin)
   Flavodoxin (reduced) - obsolete + GTP => DGTP + Flavodoxin (oxidized) - obsolete + H2O  (cytosol)
   Genes: k141_56_24 or (k141_56_23 and k141_56_24)
   MetaNetX MNXR104074

93. Xanthosine hydrolase, EC 3.2.2.1
   H2O + Xanthosine => D-Ribose + Xanthine  (cytosol)
   Genes: k141_28_26
   Rhea 27994, 27995; KEGG R02143; MetaNetX MNXR105245

Subsystem: Nucleotide Salvage Pathway